D-Glutamine and D-glutamate metabolism in Streptococcus thermophilus
Subsystem of Streptococcus_thermophilus (ChildrenGutMicrobialGEMs), a genome-scale metabolic model of Streptococcus thermophilus. It holds 3 reactions.

reaction | equation | compartment | EC | gene rule | PMID
L-Glutamate racemase | L-Glutamate ⇌ D-Glutamate | cytosol | 5.1.1.3 | - | -
UDP-N-acetylmuramoyl-L-alanine:D-glutamate ligase(ADP-forming) | ATP + D-Glutamate + UDP-N-acetylmuramoyl-L-alanine → H+ + ADP + Phosphate + UDP-N-acetylmuramoyl-L-alanyl-D-glutamate | cytosol | 6.3.2.9 | - | -
UDP-N-acetylmuramate:L-alanine ligase (ADP-forming) | ATP + L-Alanine + UDP-MurNAc → H+ + ADP + Phosphate + UDP-N-acetylmuramoyl-L-alanine | cytosol | 6.3.2.8 | - | -